# Nucleotide metabolism - Sclerotinia sclerotiorum
KEGG pathway ssl01232
Organism: Sclerotinia sclerotiorum (Eukaryotes > Fungi > Ascomycetes > Leotiomycetes)
Derived from the reference map by orthology, which does not show that the pathway is active here.
Class: Pathway map

## Deoxyribonucleotide biosynthesis, ADP/GDP/CDP/UDP => dATP/dGTP/dCTP/dUTP (module M00053, complete in this genome)
1) ADP => dADP. dADP + Thioredoxin disulfide + H2O <=> Thioredoxin + ADP (R02017, EC 1.17.4.1). Catalysed by ribonucleoside-diphosphate reductase subunit M1: SS1G_10937; ribonucleoside-diphosphate reductase subunit M2: SS1G_03490.
2) dADP <=> dATP. ATP + dADP <=> ADP + dATP (R01137, EC 2.7.4.6). Catalysed by nucleoside-diphosphate kinase: SS1G_01679.
3) New starting compound: GDP => dGDP. dGDP + Thioredoxin disulfide + H2O <=> GDP + Thioredoxin (R02019, EC 1.17.4.1). Catalysed by ribonucleoside-diphosphate reductase subunit M1: SS1G_10937; ribonucleoside-diphosphate reductase subunit M2: SS1G_03490.
4) dGDP <=> dGTP. ATP + dGDP <=> ADP + dGTP (R01857, EC 2.7.4.6). Catalysed by nucleoside-diphosphate kinase: SS1G_01679.
5) New starting compound: CDP => dCDP. dCDP + Thioredoxin disulfide + H2O <=> Thioredoxin + CDP (R02024, EC 1.17.4.1). Catalysed by ribonucleoside-diphosphate reductase subunit M1: SS1G_10937; ribonucleoside-diphosphate reductase subunit M2: SS1G_03490.
6) dCDP <=> dCTP. ATP + dCDP <=> ADP + dCTP (R02326, EC 2.7.4.6). Catalysed by nucleoside-diphosphate kinase: SS1G_01679.
7) New starting compound: UDP <=> dUDP. dUDP + Thioredoxin disulfide + H2O <=> Thioredoxin + UDP (R02018, EC 1.17.4.1). Catalysed by ribonucleoside-diphosphate reductase subunit M1: SS1G_10937; ribonucleoside-diphosphate reductase subunit M2: SS1G_03490.
8) dUDP <=> dUTP. ATP + dUDP <=> ADP + dUTP (R02331, EC 2.7.4.6). Catalysed by nucleoside-diphosphate kinase: SS1G_01679.

## Pyrimidine deoxyribonucleotide biosynthesis, UDP => dTTP (module M00938, complete in this genome)
1) UDP <=> dUDP. Reaction R02018 (SS1G_10937, SS1G_03490), as in step 7 of module M00053.
2) dUDP <=> dUTP. Reaction R02331 (SS1G_01679), as in step 8 of module M00053.
3) dUTP => dUMP. dUTP + H2O <=> dUMP + Diphosphate (R02100, EC 3.6.1.23). Catalysed by dUTP diphosphatase: SS1G_12684.
4) dUMP => dTMP. dUMP + 5,10-Methylenetetrahydrofolate <=> Dihydrofolate + dTMP (R02101, EC 2.1.1.45). Catalysed by thymidylate synthase: SS1G_08456.
5) dTMP => dTDP. ATP + dTMP <=> ADP + dTDP (R02094, EC 2.7.4.9). Catalysed by dTMP kinase: SS1G_09611.
6) dTDP <=> dTTP. ATP + dTDP <=> ADP + dTTP (R02093, EC 2.7.4.6). Catalysed by nucleoside-diphosphate kinase: SS1G_01679.

## Adenine ribonucleotide biosynthesis, IMP => ADP,ATP (module M00049, complete in this genome)
1) IMP => N6-(1,2-Dicarboxyethyl)-AMP. GTP + IMP + L-Aspartate <=> GDP + Orthophosphate + N6-(1,2-Dicarboxyethyl)-AMP (R01135, EC 6.3.4.4). Catalysed by adenylosuccinate synthase: SS1G_05097.
2) N6-(1,2-Dicarboxyethyl)-AMP => AMP. N6-(1,2-Dicarboxyethyl)-AMP <=> Fumarate + AMP (R01083, EC 4.3.2.2). Catalysed by adenylosuccinate lyase: SS1G_02442.
3) AMP <=> ADP. ATP + AMP <=> 2 ADP (R00127, EC 2.7.4.3). Catalysed by adenylate kinase: SS1G_01606; adenylate kinase: SS1G_00209. Alternatively: Nucleoside triphosphate + AMP <=> NDP + ADP (R00333, EC 2.7.4.10). Catalysed by nucleoside-triphosphate--adenylate kinase: SS1G_06024.
4) ADP <=> ATP. ATP + NDP <=> ADP + Nucleoside triphosphate (R00331, EC 2.7.4.6). Catalysed by nucleoside-diphosphate kinase: SS1G_01679.

## Guanine ribonucleotide biosynthesis, IMP => GDP,GTP (module M00050, complete in this genome)
1) IMP => Xanthosine 5'-phosphate. IMP + NAD+ + H2O <=> Xanthosine 5'-phosphate + NADH + H+ (R01130, EC 1.1.1.205). Catalysed by IMP dehydrogenase: SS1G_12054.
2) Xanthosine 5'-phosphate => GMP. ATP + Xanthosine 5'-phosphate + Ammonia <=> AMP + Diphosphate + GMP (R01230, EC 6.3.5.2). Catalysed by GMP synthase (glutamine-hydrolysing): SS1G_03630. Alternatively: ATP + Xanthosine 5'-phosphate + L-Glutamine + H2O <=> AMP + Diphosphate + GMP + L-Glutamate (R01231, EC 6.3.5.2). Catalysed by GMP synthase (glutamine-hydrolysing): SS1G_03630.
3) GMP <=> GDP. ATP + GMP <=> ADP + GDP (R00332, EC 2.7.4.8). Catalysed by guanylate kinase: SS1G_10831.
4) GDP <=> GTP. ATP + GDP <=> ADP + GTP (R00330, EC 2.7.4.6). Catalysed by nucleoside-diphosphate kinase: SS1G_01679.

## Pyrimidine ribonucleotide biosynthesis, UMP => UDP/UTP,CDP/CTP (module M00052, complete in this genome)
1) UMP <=> UDP. ATP + UMP <=> ADP + UDP (R00158, EC 2.7.4.14). Catalysed by UMP-CMP kinase: SS1G_10192, SS1G_12890.
2) UDP <=> UTP. ATP + UDP <=> ADP + UTP (R00156, EC 2.7.4.6). Catalysed by nucleoside-diphosphate kinase: SS1G_01679.
3) UTP => CTP. ATP + UTP + Ammonia <=> ADP + Orthophosphate + CTP (R00571, EC 6.3.4.2). Catalysed by CTP synthase: SS1G_09708. Alternatively: ATP + UTP + L-Glutamine + H2O <=> ADP + Orthophosphate + CTP + L-Glutamate (R00573, EC 6.3.4.2). Catalysed by CTP synthase: SS1G_09708.
4) CTP <=> CDP. ATP + CDP <=> ADP + CTP (R00570, EC 2.7.4.6). Catalysed by nucleoside-diphosphate kinase: SS1G_01679.

## Adenine ribonucleotide degradation, AMP => Urate (module M00958, partly present)
1) AMP => IMP. AMP + H2O <=> IMP + Ammonia (R00181, EC 3.5.4.6). Catalysed by AMP deaminase: SS1G_07853.
2) IMP => Inosine. IMP + H2O <=> Inosine + Orthophosphate (R01126, EC 3.1.3.99, 3.1.3.-). Catalysed by IMP and pyridine-specific 5'-nucleotidase: SS1G_11331.
3) From the substrate of step 1: AMP => Adenosine. Reaction R00183. No gene is listed for this step.
4) Adenosine => Inosine. Adenosine + H2O <=> Inosine + Ammonia (R01560, EC 3.5.4.4). Catalysed by adenosine deaminase CECR1: SS1G_00352, SS1G_00879.
5) Inosine <=> Hypoxanthine. Reaction R01863. No gene is listed for this step.
6) Hypoxanthine => Xanthine. Hypoxanthine + NAD+ + H2O <=> Xanthine + NADH + H+ (R01768, EC 1.17.1.4). Catalysed by xanthine dehydrogenase/oxidase: SS1G_08428, SS1G_14350. Alternatively: Hypoxanthine + Oxygen + H2O <=> Xanthine + Hydrogen peroxide (R01769, EC 1.17.3.2). Catalysed by xanthine dehydrogenase/oxidase: SS1G_08428, SS1G_14350.
7) Xanthine => Urate. Xanthine + NAD+ + H2O <=> Urate + NADH + H+ (R02103, EC 1.17.1.4). Catalysed by xanthine dehydrogenase/oxidase: SS1G_08428, SS1G_14350. Alternatively: Xanthine + H2O + Oxygen <=> Urate + Hydrogen peroxide (R02107, EC 1.17.3.2). Catalysed by xanthine dehydrogenase/oxidase: SS1G_08428, SS1G_14350.

## Further reactions
  Guanine => Xanthine. Guanine + H2O <=> Xanthine + Ammonia (R01676, EC 3.5.4.3). Catalysed by guanine deaminase: SS1G_01276, SS1G_13052.
  ADP => AMP. ADP + H2O <=> AMP + Orthophosphate (R00122, EC 3.6.1.5). Catalysed by Golgi apyrase: SS1G_08469.
  Adenine <=> AMP. AMP + Diphosphate <=> Adenine + 5-Phospho-alpha-D-ribose 1-diphosphate (R00190, EC 2.4.2.7). Catalysed by adenine phosphoribosyltransferase: SS1G_05687.
  Adenine => Hypoxanthine. Adenine + H2O <=> Hypoxanthine + Ammonia (R01244, EC 3.5.4.2). Catalysed by adenine deaminase: SS1G_00820.
  GDP => GMP. GDP + H2O <=> GMP + Orthophosphate (R00328, EC 3.6.1.5). Catalysed by Golgi apyrase: SS1G_08469.
  dGMP => Deoxyguanosine. dGMP + H2O <=> Deoxyguanosine + Orthophosphate (R01968, EC 3.1.3.89). Catalysed by 5'-deoxynucleotidase: SS1G_13952.
  dGMP <=> dGDP. ATP + dGMP <=> ADP + dGDP (R02090, EC 2.7.4.8). Catalysed by guanylate kinase: SS1G_10831.
  CDP => CMP. CDP + H2O <=> CMP + Orthophosphate (R00514, EC 3.6.1.5). Catalysed by Golgi apyrase: SS1G_08469.
  Cytosine => Uracil. Cytosine + H2O <=> Uracil + Ammonia (R00974, EC 3.5.4.1). Catalysed by cytosine/creatinine deaminase: SS1G_14279.
  Uracil => UMP. UMP + Diphosphate <=> Uracil + 5-Phospho-alpha-D-ribose 1-diphosphate (R00966, EC 2.4.2.9). Catalysed by uracil phosphoribosyltransferase: SS1G_00190, SS1G_03355.
  Uridine => UMP. ATP + Uridine <=> ADP + UMP (R00964, EC 2.7.1.48). Catalysed by uridine kinase: SS1G_08380.
  Uridine => UMP. GTP + Uridine <=> GDP + UMP (R00968, EC 2.7.1.48). Catalysed by uridine kinase: SS1G_08380.
  Uridine => Uracil. Uridine + H2O <=> Uracil + D-Ribose (R01080, EC 3.2.2.3). Catalysed by uridine nucleosidase: SS1G_13288.
  Cytidine => CMP. ATP + Cytidine <=> ADP + CMP (R00513, EC 2.7.1.48). Catalysed by uridine kinase: SS1G_08380.
  CMP <=> CDP. ATP + CMP <=> ADP + CDP (R00512, EC 2.7.4.14). Catalysed by UMP-CMP kinase: SS1G_10192, SS1G_12890.
  Cytidine => CMP. GTP + Cytidine <=> GDP + CMP (R00517, EC 2.7.1.48). Catalysed by uridine kinase: SS1G_08380.
  Cytidine => Uridine. Cytidine + H2O <=> Uridine + Ammonia (R01878, EC 3.5.4.5). Catalysed by cytidine deaminase: SS1G_07982.
  dCMP => dUMP. dCMP + H2O <=> dUMP + Ammonia (R01663, EC 3.5.4.12). Catalysed by dCMP deaminase: SS1G_05018.
  dUMP => dUDP. ATP + dUMP <=> ADP + dUDP (R02098, EC 2.7.4.9). Catalysed by dTMP kinase: SS1G_09611.
  dUMP => Deoxyuridine. dUMP + H2O <=> Deoxyuridine + Orthophosphate (R02102, EC 3.1.3.89). Catalysed by 5'-deoxynucleotidase: SS1G_13952.
  dCMP => Deoxycytidine. dCMP + H2O <=> Deoxycytidine + Orthophosphate (R01664, EC 3.1.3.89). Catalysed by 5'-deoxynucleotidase: SS1G_13952.
  dCMP <=> dCDP. ATP + dCMP <=> ADP + dCDP (R01665, EC 2.7.4.14). Catalysed by UMP-CMP kinase: SS1G_10192, SS1G_12890.
  Deoxycytidine => Deoxyuridine. Deoxycytidine + H2O <=> Deoxyuridine + Ammonia (R02485, EC 3.5.4.5). Catalysed by cytidine deaminase: SS1G_07982.
  dTMP => Thymidine. dTMP + H2O <=> Thymidine + Orthophosphate (R01569, EC 3.1.3.89). Catalysed by 5'-deoxynucleotidase: SS1G_13952.
  dTDP => dTMP. dTDP + H2O <=> dTMP + Orthophosphate (R02092, EC 3.6.1.5). Catalysed by Golgi apyrase: SS1G_08469.
  dTTP => dTDP. dTTP + H2O <=> dTDP + Orthophosphate (R02095, EC 3.6.1.5). Catalysed by Golgi apyrase: SS1G_08469.
  dTTP => dTMP. dTTP + H2O <=> dTMP + Diphosphate (R11323, EC 3.6.1.-). Catalysed by nucleoside triphosphate pyrophosphatase: SS1G_05781.
  Adenosine <=> AMP. ATP + Adenosine <=> ADP + AMP (R00185, EC 2.7.1.20). Catalysed by adenosine kinase: SS1G_00597.
  ATP => ADP. ATP + H2O <=> ADP + Orthophosphate (R00086, EC 3.6.1.5). Catalysed by Golgi apyrase: SS1G_08469.
  GTP => GDP. GTP + H2O <=> GDP + Orthophosphate (R00335, EC 3.6.1.5). Catalysed by Golgi apyrase: SS1G_08469.
  UTP => UDP. UTP + H2O <=> UDP + Orthophosphate (R00159, EC 3.6.1.5). Catalysed by Golgi apyrase: SS1G_08469.
  UTP => UMP. UTP + H2O <=> UMP + Diphosphate (R00662, EC 3.6.1.-). Catalysed by nucleoside triphosphate pyrophosphatase: SS1G_05781.
  CTP => CMP. CTP + H2O <=> CMP + Diphosphate (R00515, EC 3.6.1.-). Catalysed by nucleoside triphosphate pyrophosphatase: SS1G_05781.
  CTP => CDP. CTP + H2O <=> CDP + Orthophosphate (R00569, EC 3.6.1.5). Catalysed by Golgi apyrase: SS1G_08469.
  dIDP <=> dITP. ATP + dIDP <=> ADP + dITP (R03530, EC 2.7.4.6). Catalysed by nucleoside-diphosphate kinase: SS1G_01679.
  2'-Deoxyinosine 5'-phosphate => Deoxyinosine. 2'-Deoxyinosine 5'-phosphate + H2O <=> Deoxyinosine + Orthophosphate (R12958, EC 3.1.3.89). Catalysed by 5'-deoxynucleotidase: SS1G_13952.
  ITP => IDP. ITP + H2O <=> IDP + Orthophosphate (R00719, EC 3.6.1.5). Catalysed by Golgi apyrase: SS1G_08469.
  IDP <=> ITP. ATP + IDP <=> ADP + ITP (R00722, EC 2.7.4.6). Catalysed by nucleoside-diphosphate kinase: SS1G_01679.
  IDP => IMP. IDP + H2O <=> IMP + Orthophosphate (R00961, EC 3.6.1.5). Catalysed by Golgi apyrase: SS1G_08469.
  dAMP <=> dADP. ATP + dAMP <=> ADP + dADP (R01547, EC 2.7.4.3). Catalysed by adenylate kinase: SS1G_01606; adenylate kinase: SS1G_00209.
  dAMP => Deoxyadenosine. dAMP + H2O <=> Deoxyadenosine + Orthophosphate (R02088, EC 3.1.3.89). Catalysed by 5'-deoxynucleotidase: SS1G_13952.
  Deoxyadenosine => Deoxyinosine. Deoxyadenosine + H2O <=> Deoxyinosine + Ammonia (R02556, EC 3.5.4.4). Catalysed by adenosine deaminase CECR1: SS1G_00352, SS1G_00879.

## Modules complete in this genome
  Adenine ribonucleotide biosynthesis, IMP => ADP,ATP (M00049)
  Guanine ribonucleotide biosynthesis, IMP => GDP,GTP (M00050)
  Pyrimidine ribonucleotide biosynthesis, UMP => UDP/UTP,CDP/CTP (M00052)
  Deoxyribonucleotide biosynthesis, ADP/GDP/CDP/UDP => dATP/dGTP/dCTP/dUTP (M00053)
  Pyrimidine deoxyribonucleotide biosynthesis, UDP => dTTP (M00938)
